tarmodelcandida only guolv (hongzhonglu/AlphaGEM): Transport [er, g]
Organism: an organism or community that the file does not name
41 reactions and 1 gene.

reaction | equation | compartment | EC | gene rule | PMID
ceramide-2' (sphinganine:n-C24:0OH) transport | ceramide-2' (C24) [er] <=> ceramide-2' (C24) [Golgi apparatus] | several | - | - | 12484746
ceramide-2' (sphinganine:n-C26:0OH) transport | ceramide-2' (C26) [er] <=> ceramide-2' (C26) [Golgi apparatus] | several | - | - | 12484746
ceramide-3 (Phytosphingosine:n-C24:0OH) transport | ceramide-3 (C24) [er] <=> ceramide-3 (C24) [Golgi apparatus] | several | - | - | 12484746
ceramide-3 (Phytosphingosine:n-C26:0OH) transport | ceramide-3 (C26) [er] <=> ceramide-3 (C26) [Golgi apparatus] | several | - | - | 12484746
ceramide transport | ceramide-1 (C24) [Golgi apparatus] <=> ceramide-1 (C24) [er] | several | - | - | -
ceramide transport | ceramide-2 (C24) [Golgi apparatus] <=> ceramide-2 (C24) [er] | several | - | - | -
ceramide transport | ceramide-4 (C24) [Golgi apparatus] <=> ceramide-4 (C24) [er] | several | - | - | -
ceramide transport | ceramide-1 (C26) [Golgi apparatus] <=> ceramide-1 (C26) [er] | several | - | - | -
ceramide transport | ceramide-2 (C26) [Golgi apparatus] <=> ceramide-2 (C26) [er] | several | - | - | -
ceramide transport | ceramide-4 (C26) [Golgi apparatus] <=> ceramide-4 (C26) [er] | several | - | - | -
IPC transport | inositol-P-ceramide A (C24) [Golgi apparatus] <=> inositol-P-ceramide A (C24) [er] | several | - | - | -
IPC transport | inositol-P-ceramide B (C24) [Golgi apparatus] <=> inositol-P-ceramide B (C24) [er] | several | - | - | -
IPC transport | inositol-P-ceramide B' (C24) [Golgi apparatus] <=> inositol-P-ceramide B' (C24) [er] | several | - | - | -
IPC transport | inositol-P-ceramide C (C24) [Golgi apparatus] <=> inositol-P-ceramide C (C24) [er] | several | - | - | -
IPC transport | inositol-P-ceramide D (C24) [Golgi apparatus] <=> inositol-P-ceramide D (C24) [er] | several | - | - | -
IPC transport | inositol-P-ceramide A (C26) [Golgi apparatus] <=> inositol-P-ceramide A (C26) [er] | several | - | - | -
IPC transport | inositol-P-ceramide B (C26) [Golgi apparatus] <=> inositol-P-ceramide B (C26) [er] | several | - | - | -
IPC transport | inositol-P-ceramide B' (C26) [Golgi apparatus] <=> inositol-P-ceramide B' (C26) [er] | several | - | - | -
IPC transport | inositol-P-ceramide C (C26) [Golgi apparatus] <=> inositol-P-ceramide C (C26) [er] | several | - | - | -
IPC transport | inositol-P-ceramide D (C26) [Golgi apparatus] <=> inositol-P-ceramide D (C26) [er] | several | - | - | -
M(IP)2C transport | inositol phosphomannosylinositol phosphoceramide A (C24) [Golgi apparatus] <=> inositol phosphomannosylinositol phosphoceramide A (C24) [er] | several | - | - | -
M(IP)2C transport | inositol phosphomannosylinositol phosphoceramide B (C24) [Golgi apparatus] <=> inositol phosphomannosylinositol phosphoceramide B (C24) [er] | several | - | - | -
M(IP)2C transport | inositol phosphomannosylinositol phosphoceramide B' (C24) [Golgi apparatus] <=> inositol phosphomannosylinositol phosphoceramide B' (C24) [er] | several | - | - | -
M(IP)2C transport | inositol phosphomannosylinositol phosphoceramide C (C24) [Golgi apparatus] <=> inositol phosphomannosylinositol phosphoceramide C (C24) [er] | several | - | - | -
M(IP)2C transport | inositol phosphomannosylinositol phosphoceramide D (C24) [Golgi apparatus] <=> inositol phosphomannosylinositol phosphoceramide D (C24) [er] | several | - | - | -
M(IP)2C transport | inositol phosphomannosylinositol phosphoceramide A (C26) [Golgi apparatus] <=> inositol phosphomannosylinositol phosphoceramide A (C26) [er] | several | - | - | -
M(IP)2C transport | inositol phosphomannosylinositol phosphoceramide B (C26) [Golgi apparatus] <=> inositol phosphomannosylinositol phosphoceramide B (C26) [er] | several | - | - | -
M(IP)2C transport | inositol phosphomannosylinositol phosphoceramide B' (C26) [Golgi apparatus] <=> inositol phosphomannosylinositol phosphoceramide B' (C26) [er] | several | - | - | -
M(IP)2C transport | inositol phosphomannosylinositol phosphoceramide C (C26) [Golgi apparatus] <=> inositol phosphomannosylinositol phosphoceramide C (C26) [er] | several | - | - | -
M(IP)2C transport | inositol phosphomannosylinositol phosphoceramide D (C26) [Golgi apparatus] <=> inositol phosphomannosylinositol phosphoceramide D (C26) [er] | several | - | - | -
MIPC transport | mannosylinositol phosphorylceramide A (C24) [Golgi apparatus] <=> mannosylinositol phosphorylceramide A (C24) [er] | several | - | - | -
MIPC transport | mannosylinositol phosphorylceramide B (C24) [Golgi apparatus] <=> mannosylinositol phosphorylceramide B (C24) [er] | several | - | - | -
MIPC transport | mannosylinositol phosphorylceramide B' (C24) [Golgi apparatus] <=> mannosylinositol phosphorylceramide B' (C24) [er] | several | - | - | -
MIPC transport | mannosylinositol phosphorylceramide C (C24) [Golgi apparatus] <=> mannosylinositol phosphorylceramide C (C24) [er] | several | - | - | -
MIPC transport | mannosylinositol phosphorylceramide D (C24) [Golgi apparatus] <=> mannosylinositol phosphorylceramide D (C24) [er] | several | - | - | -
MIPC transport | mannosylinositol phosphorylceramide A (C26) [Golgi apparatus] <=> mannosylinositol phosphorylceramide A (C26) [er] | several | - | - | -
MIPC transport | mannosylinositol phosphorylceramide B (C26) [Golgi apparatus] <=> mannosylinositol phosphorylceramide B (C26) [er] | several | - | - | -
MIPC transport | mannosylinositol phosphorylceramide B' (C26) [Golgi apparatus] <=> mannosylinositol phosphorylceramide B' (C26) [er] | several | - | - | -
MIPC transport | mannosylinositol phosphorylceramide C (C26) [Golgi apparatus] <=> mannosylinositol phosphorylceramide C (C26) [er] | several | - | - | -
MIPC transport | mannosylinositol phosphorylceramide D (C26) [Golgi apparatus] <=> mannosylinositol phosphorylceramide D (C26) [er] | several | - | - | -
UDP-N-acetylglucosamine transporter YEA4 | UDP-N-acetyl-alpha-D-glucosamine [er] <=> UDP-N-acetyl-alpha-D-glucosamine [Golgi apparatus] | several | - | A0A1D8PIJ0 | -